EMBL GEMs Sinorhizobium fredii HH103: Vitamins and Cofactor Biosynthesis
Organism: Sinorhizobium fredii HH103
8 reactions and 7 genes.
The model file names no subsystems; reactions are grouped by the subsystem or pathway that their identifiers have in BiGG, VMH, KEGG or MetaCyc, so a group may be only a fragment of its pathway.

reaction | equation | compartment | EC | gene rule | PMID
ACPS: Acyl Carrier Protein Synthase | Coenzyme A + H2O -> 2 H+ + Pantetheine 4'-phosphate + Adenosine 3',5'-bisphosphate | cytosol | 3.6.1.- | WP_014329137.1 | -
HMPK2: Hydroxymethylpyrimidine kinase (CTP) | 4-Amino-5-hydroxymethyl-2-methylpyrimidine + CTP -> 4-Amino-2-methyl-5-phosphomethylpyrimidine + CDP + H+ | cytosol | - | WP_014331494.1 | -
HMPK3: Hydroxymethylpyrimidine kinase (UTP) | 4-Amino-5-hydroxymethyl-2-methylpyrimidine + UTP -> 4-Amino-2-methyl-5-phosphomethylpyrimidine + H+ + UDP | cytosol | - | WP_014331494.1 | -
HMPK4: Hydroxymethylpyrimidine kinase (GTP) | 4-Amino-5-hydroxymethyl-2-methylpyrimidine + GTP -> 4-Amino-2-methyl-5-phosphomethylpyrimidine + GDP + H+ | cytosol | - | WP_014331494.1 | -
MTHFR: 5,10-methylenetetrahydrofolate reductase (FADH2) | Flavin adenine dinucleotide reduced + H+ + 5,10-Methylenetetrahydrofolate -> 5-Methyltetrahydrofolate + Flavin adenine dinucleotide oxidized | cytosol | 1.7.99.5 | WP_014328733.1 or WP_014332498.1 | -
PPNCL: Phosphopantothenate-cysteine ligase | D-4'-Phosphopantothenate + CTP + L-Cysteine -> N-((R)-4-Phosphopantothenoyl)-L-cysteine + CDP + H+ + Phosphate | cytosol | 6.3.2.5 | WP_014330814.1 | -
CPPPGOAN2: Oxygen Independent coproporphyrinogen-III oxidase | 2 S-Adenosyl-L-methionine + Coproporphyrinogen III + 2 Nicotinamide adenine dinucleotide phosphate - reduced + 2 Ferredoxin (oxidized form 4:2) -> 2 CO2 + 2 5'-Deoxyadenosine + 2 H+ + 2 L-Methionine + 2 Nicotinamide adenine dinucleotide phosphate + Protoporphyrinogen IX + 2 Ferredoxin (reduced form 4:2) | cytosol | - | WP_014327038.1 | -
MECDPDH4: 2C-methyl-D-erythritol 2,4 cyclodiphosphate dehydratase | 2-C-methyl-D-erythritol 2,4-cyclodiphosphate + H+ + Ferredoxin (reduced form 4:2) -> 1-hydroxy-2-methyl-2-(E)-butenyl 4-diphosphate + H2O + Ferredoxin (oxidized form 4:2) | cytosol | - | WP_014330181.1 | -